One subsystem of filtered-Reactions.tbl (DriesClose/Validation-PaRMMoSaHN), a genome-scale metabolic model of an organism or community that the file does not name: 6 reactions and 6 genes.

- NAD + Glycolate → H+ + Glyoxalate + NADH in the cytosol. Glycolate:NAD+ oxidoreductase (EC 1.1.1.29), encoded by OCPOBL_13280 or OCPOBL_20335 or OCPOBL_23775.
- NAD + Glycerate ⇌ H+ + NADH + Hydroxypyruvate in the cytosol. D-Glycerate:NAD+ 2-oxidoreductase (EC 1.1.1.29), encoded by OCPOBL_13280 or OCPOBL_20335 or OCPOBL_23775.
- ATP + Glycerate → H+ + ADP + 3-Phosphoglycerate in the cytosol. ATP:(R)-glycerate 3-phosphotransferase (EC 2.7.1.31), encoded by OCPOBL_26865.
- ATP + Glycerate → H+ + ADP + 2-Phospho-D-glycerate in the cytosol. ATP:(R)-glycerate 2-phosphotransferase (EC 2.7.1.31), encoded by OCPOBL_26865.
- H2O + Glycine + 5-10-Methylenetetrahydrofolate ⇌ L-Serine + Tetrahydrofolate in the cytosol. 5,10-Methylenetetrahydrofolate:glycine hydroxymethyltransferase (EC 2.1.2.1), encoded by OCPOBL_23760 or OCPOBL_26930.
- L-Serine + H4MPT → H2O + Glycine + 5,10-Methylenetetrahydromethanopterin in the cytosol. 5,10-methylenetetrahydromethanopterin:glycine hydroxymethyltransferase (EC 2.1.2.1), encoded by OCPOBL_23760 or OCPOBL_26930.

Genes: OCPOBL_13280, OCPOBL_20335, OCPOBL_23775, OCPOBL_23760, OCPOBL_26930, OCPOBL_26865

Subsystem: photorespiration III